MetaCyc:NAD salvage (plants) in an organism or community that the file does not name
Subsystem of Model Exported from COBRA Toolbox (emilpaulitz/PCM), a genome-scale metabolic model of an organism or community that the file does not name. It holds 5 reactions and 1 gene.

1. NAD+ phosphohydrolase (R00103), EC 3.6.1.22, 3.6.1.9
   H2O, water + NAD+ + 0.00900115 prot_Q94A82 => Adenosine 5-monophosphate + 2 H+, proton + Nicotinamide D-ribonucleotide  (chloroplast)
   Genes: At5g20070
   Note: Imported from aragem model, gpr from Uniprot

2. nicotinamide amidohydrolase (R01268), EC 3.5.1.19
   H2O, water + H+, proton + Nicotinamide + 0.447474 prot_standard => Nicotinate + Ammonia  (chloroplast)
   Note: Evidence and GPR from Uniprot or BRENDA

3. 5-phospho-alpha-D-ribose 1-diphosphate:nicotinate ligase (ADP, diphosphate-forming) (R01724), EC 6.3.4.21
   H2O, water + Adenosine 5-triphosphate + Nicotinate + 5-Phosphoribosyl 1-pyrophosphate + 0.447474 prot_standard => Adenosine 5-diphosphate + Orthophosphate + Diphosphate, Pyrophosphate + H+, proton + Nicotinic acid ribonucleotide  (chloroplast)
   Note: Evidence and GPR from Uniprot or BRENDA

4. ATP:nicotinamide-nucleotide adenylyltransferase (R03005), EC 2.7.7.1, 2.7.7.18
   Adenosine 5-triphosphate + H+, proton + Nicotinic acid ribonucleotide + 0.447474 prot_standard => Diphosphate, Pyrophosphate + Deamino-NAD+  (chloroplast)
   Note: Evidence and GPR from Uniprot or BRENDA

5. deamido-NAD+:L-glutamine amido-ligase (AMP-forming) (R00257), EC 6.3.5.1
   H2O, water + Adenosine 5-triphosphate + Glutamine + Deamino-NAD+ + 0.447474 prot_standard => Adenosine 5-monophosphate + Diphosphate, Pyrophosphate + Glutamate + H+, proton + NAD+  (chloroplast)
   Note: Evidence and GPR from Uniprot or BRENDA